Cardiolipin Biosynthesis CL(12:0/i-12:0/a-13:0/20:0) (SMP0192842)

Organism: Homo sapiens
Category: Metabolite Pathway / Metabolic

Description:
Cardiolipin (CL) is an important component of the inner mitochondrial membrane where it constitutes about 20% of the total lipid composition. It is essential for the optimal function of numerous enzymes that are involved in mitochondrial energy metabolism (Wikipedia). Cardiolipin biosynthesis occurs mainly in the mitochondria, but there also exists an alternative synthesis route for CDP-diacylglycerol that takes place in the endoplasmic reticulum. This second route may supplement this pathway. All membrane-localized enzymes are coloured dark green in the image. First, dihydroxyacetone phosphate (or glycerone phosphate) from glycolysis is used by the cytosolic enzyme glycerol-3-phosphate dehydrogenase [NAD(+)] to synthesize sn-glycerol 3-phosphate. Second, the mitochondrial outer membrane enzyme glycerol-3-phosphate acyltransferase esterifies an acyl-group to the sn-1 position of sn-glycerol 3-phosphate to form 1-acyl-sn-glycerol 3-phosphate (lysophosphatidic acid or LPA). Third, the enzyme 1-acyl-sn-glycerol-3-phosphate acyltransferase converts LPA into phosphatidic acid (PA or 1,2-diacyl-sn-glycerol 3-phosphate) by esterifying an acyl-group to the sn-2 position of the glycerol backbone. PA is then transferred to the inner mitochondrial membrane to continue cardiolipin synthesis. Fourth, magnesium-dependent phosphatidate cytidylyltransferase catalyzes the conversion of PA into CDP-diacylglycerol. Fifth, CDP-diacylglycerol--glycerol-3-phosphate 3-phosphatidyltransferase synthesizes phosphatidylglycerophosphate (PGP). Sixth, phosphatidylglycerophosphatase and protein-tyrosine phosphatase dephosphorylates PGP to form phosphatidylglycerol (PG). Last, cardiolipin synthase catalyzes the synthesis of cardiolipin by transferring a phosphatidyl group from a second CDP-diacylglycerol to PG. It requires a divalent metal cation cofactor.

Proteins:
Glycerol-3-phosphate dehydrogenase [NAD(+)], cytoplasmic (GPD1, P21695); 1-Acyl-sn-glycerol-3-phosphate acyltransferase epsilon (AGPAT5, Q9NUQ2); Phosphatidate cytidylyltransferase 2 (CDS2, O95674); CDP-diacylglycerol--glycerol-3-phosphate 3-phosphatidyltransferase, mitochondrial (PGS1, Q32NB8); Phosphatidylglycerophosphatase and protein-tyrosine phosphatase 1 (PTPMT1, Q8WUK0); Cardiolipin synthase (CRLS1, Q9UJA2); Glycerol-3-phosphate acyltransferase

Genes in the diagram:
GPAM

Metabolites:
Coenzyme A; Cytidine monophosphate; Cytidine triphosphate; Dihydroxyacetone phosphate; Glycerol 3-phosphate; Hydrogen Ion; Isododecanoyl-CoA; Lauroyl-CoA; LysoPA(12:0/0:0); NAD; NADH; PG(16:0/16:0); Phosphate; Pyrophosphate; Water

Reactions among these elements:
1. Dihydroxyacetone phosphate + NADH => Glycerol 3-phosphate + NAD; enzyme: Glycerol-3-phosphate dehydrogenase [NAD(+)], cytoplasmic (GPD1)
2. Lauroyl-CoA + Glycerol 3-phosphate => Coenzyme A + LysoPA(12:0/0:0); enzyme: Glycerol-3-phosphate acyltransferase (GPAM), glycerol-3-phosphate acyltransferase

References:
PMID 16678169, PMID 21173190, PMID 22409430, PMID 16460752, PMID 24549054, PMID 7772607, PMID 14702039, PMID 17974005